Cardiolipin Biosynthesis CL(13:0/a-15:0/21:0/24:0) (SMP0623839)

Organism: Rattus norvegicus
Category: Metabolite Pathway / Metabolic
Propagated by homology from SMP0196547

Description:
Cardiolipin (CL) is an important component of the inner mitochondrial membrane where it constitutes about 20% of the total lipid composition. It is essential for the optimal function of numerous enzymes that are involved in mitochondrial energy metabolism (Wikipedia). Cardiolipin biosynthesis occurs mainly in the mitochondria, but there also exists an alternative synthesis route for CDP-diacylglycerol that takes place in the endoplasmic reticulum. This second route may supplement this pathway. All membrane-localized enzymes are coloured dark green in the image. First, dihydroxyacetone phosphate (or glycerone phosphate) from glycolysis is used by the cytosolic enzyme glycerol-3-phosphate dehydrogenase [NAD(+)] to synthesize sn-glycerol 3-phosphate. Second, the mitochondrial outer membrane enzyme glycerol-3-phosphate acyltransferase esterifies an acyl-group to the sn-1 position of sn-glycerol 3-phosphate to form 1-acyl-sn-glycerol 3-phosphate (lysophosphatidic acid or LPA). Third, the enzyme 1-acyl-sn-glycerol-3-phosphate acyltransferase converts LPA into phosphatidic acid (PA or 1,2-diacyl-sn-glycerol 3-phosphate) by esterifying an acyl-group to the sn-2 position of the glycerol backbone. PA is then transferred to the inner mitochondrial membrane to continue cardiolipin synthesis. Fourth, magnesium-dependent phosphatidate cytidylyltransferase catalyzes the conversion of PA into CDP-diacylglycerol. Fifth, CDP-diacylglycerol--glycerol-3-phosphate 3-phosphatidyltransferase synthesizes phosphatidylglycerophosphate (PGP). Sixth, phosphatidylglycerophosphatase and protein-tyrosine phosphatase dephosphorylates PGP to form phosphatidylglycerol (PG). Last, cardiolipin synthase catalyzes the synthesis of cardiolipin by transferring a phosphatidyl group from a second CDP-diacylglycerol to PG. It requires a divalent metal cation cofactor.

References:
PMID 15057822, PMID 22673903, PMID 15489334, PMID 15632090